AGORA2 Clostridium clostridioforme 90A7: CoA synthesis
Organism: Clostridium clostridioforme 90A7
10 reactions and 18 genes.

1. acyl-carrier protein synthase (ACPS1), EC 2.7.8.7
   apoprotein + Coenzyme A => acyl carrier protein + proton + adenosine 3,5-bismonophosphate(4-)  (cytosol)
   Genes: HMPREF1082_RS20065 or (HMPREF1082_RS04810 or WP_002577945.1)

2. Pantothenate Kinase (PNTK), EC 2.7.1.33
   ATP + (R)-Pantothenate => D-4-Phosphopantothenate + ADP + proton  (cytosol)
   Genes: HMPREF1082_RS18560

3. Phosphopantothenate-Cysteine Ligase (PPNCL3), EC 6.3.2.-, 6.3.2.5
   D-4-Phosphopantothenate + ATP + L-cysteine => N-((R)-4-Phosphopantothenoyl)-L-cysteine + AMP + proton + Diphosphate  (cytosol)
   Genes: HMPREF1082_RS18565

4. Phosphopantothenoylcysteine Decarboxylase (PPCDC), EC 4.1.1.36
   N-((R)-4-Phosphopantothenoyl)-L-cysteine + proton => Carbon dioxide + Pantetheine 4-phosphate  (cytosol)
   Genes: HMPREF1082_RS18565 and (WP_002591520.1 or HMPREF1082_RS18565)

5. Phosphopantetheine Adenylyltransferase (Ec 2.7.7.3) (PTPAT)
   ATP + proton + Pantetheine 4-phosphate => Dephospho-CoA + Diphosphate  (cytosol)
   Genes: HMPREF1082_RS20790 or (HMPREF1082_RS02285 or WP_002570268.1)

6. Dephospho Coenzyme A Kinase (DPCOAK), EC 2.7.1.24
   ATP + Dephospho-CoA => ADP + Coenzyme A + proton  (cytosol)
   Genes: HMPREF1082_RS22065 or WP_002574737.1

7. (R)-4-Phosphopantothenate:L-Cysteine Ligase Ec:6.3.2.5 (r0671)
   D-4-Phosphopantothenate + CTP + L-cysteine => N-((R)-4-Phosphopantothenoyl)-L-cysteine + CMP + proton + Diphosphate  (cytosol)
   Genes: HMPREF1082_RS18565

8. 2 dehydropantoate formaldehyde lyase 3 methyl 2 oxobutanoate forming (2DHPL)
   2-Dehydropantoate <=> 3-methyl-2-oxobutanoate + formaldehyde  (cytosol)
   Genes: HMPREF1082_RS22820

9. 3-methyl-2-oxobutanoate hydroxymethyltransferase (MOHMT), EC 2.1.2.11
   3-methyl-2-oxobutanoate + Water + 5,10-Methylenetetrahydrofolate => 2-Dehydropantoate + 5,6,7,8-Tetrahydrofolate  (cytosol)
   Genes: HMPREF1082_RS22820

10. 2 dehydropantoate 2 reductase (DPRr), EC 1.1.1.169
   2-Dehydropantoate + proton + Nicotinamide adenine dinucleotide phosphate - reduced <=> Nicotinamide adenine dinucleotide phosphate + (R)-Pantoate  (cytosol)
   Genes: (WP_002569357.1 or HMPREF1082_RS08640) or (HMPREF1082_RS04445 or WP_002589693.1 or WP_002578246.1 or HMPREF1082_RS06880) or (HMPREF1082_RS06880 or WP_002578246.1 or WP_002589693.1 or HMPREF1082_RS04445)

Genes: HMPREF1082_RS22820, HMPREF1082_RS20065, HMPREF1082_RS04810, WP_002577945.1, HMPREF1082_RS22065, WP_002574737.1, WP_002569357.1, HMPREF1082_RS08640, HMPREF1082_RS04445, WP_002589693.1, WP_002578246.1, HMPREF1082_RS06880, HMPREF1082_RS18560, HMPREF1082_RS18565, WP_002591520.1, HMPREF1082_RS20790, HMPREF1082_RS02285, WP_002570268.1